2-Oxocarboxylic acid metabolism - Mycobacterium tuberculosis H37Ra
KEGG pathway mra01210
Organism: Mycobacterium tuberculosis H37Ra (Prokaryotes > Bacteria > Actinomycetota > Mycobacterium)
The steps and any description are KEGG's general ones. This genome's genes are matched to them by orthology.
Class: Pathway map

2-Oxocarboxylic acids, also called 2-oxo acids and alpha-keto acids, are the most elementary set of metabolites that includes pyruvate (2-oxopropanoate), 2-oxobutanoate, oxaloacetate (2-oxosuccinate) and 2-oxoglutarate. This diagram illustrates the architecture of chain extension and modification reaction modules for 2-oxocarboxylic acids. The chain extension module RM001 is a tricarboxylic pathway where acetyl-CoA derived carbon is used to extend the chain length by one. The chain modification modules RM002 (including RM032) and RM033, together with a reductive amination step (RC00006 or RC00036), generate basic and branched-chain amino acids, respectively. The modification module RM030 is used in the biosynthesis of glucosinolates, a class of plant secondary metabolites, for conversion to oxime followed by addition of thio-glucose moiety. Furthermore, the chain extension from 2-oxoadipate to 2-oxosuberate is followed by coenzyme B biosynthesis in methonogenic archaea.

Valine/isoleucine biosynthesis, pyruvate => valine / 2-oxobutanoate => isoleucine (module M00019, complete in this genome)
1. Pyruvate => (S)-2-Acetolactate. (S)-2-Acetolactate + CO2 <=> 2 Pyruvate (R00226, EC 2.2.1.6). Catalysed by acetolactate synthase I/II/III large subunit: ilvB1 (MRA_3033), ilvB2 (MRA_3510), ilvX (MRA_3549); acetolactate synthase I/III small subunit: ilvN (MRA_3032).
2. (S)-2-Acetolactate <=> 3-Hydroxy-3-methyl-2-oxobutanoic acid (R05071, EC 1.1.1.86). Catalysed by ketol-acid reductoisomerase: ilvC (MRA_3031).
3. 3-Hydroxy-3-methyl-2-oxobutanoic acid => (R)-2,3-Dihydroxy-3-methylbutanoate. (R)-2,3-Dihydroxy-3-methylbutanoate + NADP+ <=> 3-Hydroxy-3-methyl-2-oxobutanoic acid + NADPH + H+ (R04440, EC 1.1.1.86). Catalysed by ketol-acid reductoisomerase: ilvC.
  Alternative to steps 2-3: (S)-2-Acetolactate => (R)-2,3-Dihydroxy-3-methylbutanoate. (R)-2,3-Dihydroxy-3-methylbutanoate + NADP+ <=> (S)-2-Acetolactate + NADPH + H+ (R04439, EC 1.1.1.86). Catalysed by ketol-acid reductoisomerase: ilvC.
4. (R)-2,3-Dihydroxy-3-methylbutanoate => 3-Methyl-2-oxobutanoic acid. (R)-2,3-Dihydroxy-3-methylbutanoate <=> 3-Methyl-2-oxobutanoic acid + H2O (R04441, EC 4.2.1.9). Catalysed by dihydroxy-acid dehydratase: ilvD (MRA_0197).
5. 3-Methyl-2-oxobutanoic acid <=> L-Valine. L-Valine + 2-Oxoglutarate <=> 3-Methyl-2-oxobutanoic acid + L-Glutamate (R01214, EC 2.6.1.42). Catalysed by branched-chain amino acid aminotransferase: ilvE (MRA_2226).
6. New starting compound: 2-Oxobutanoate => (S)-2-Aceto-2-hydroxybutanoate. Pyruvate + 2-Oxobutanoate <=> (S)-2-Aceto-2-hydroxybutanoate + CO2 (R08648, EC 2.2.1.6). Catalysed by acetolactate synthase I/II/III large subunit: ilvB1, ilvB2, ilvX; acetolactate synthase I/III small subunit: ilvN.
7. (S)-2-Aceto-2-hydroxybutanoate <=> (R)-3-Hydroxy-3-methyl-2-oxopentanoate (R05069, EC 1.1.1.86). Catalysed by ketol-acid reductoisomerase: ilvC.
8. (R)-3-Hydroxy-3-methyl-2-oxopentanoate => (R)-2,3-Dihydroxy-3-methylpentanoate. (R)-2,3-Dihydroxy-3-methylpentanoate + NADP+ <=> (R)-3-Hydroxy-3-methyl-2-oxopentanoate + NADPH + H+ (R05068, EC 1.1.1.86). Catalysed by ketol-acid reductoisomerase: ilvC.
9. (R)-2,3-Dihydroxy-3-methylpentanoate => (S)-3-Methyl-2-oxopentanoic acid. (R)-2,3-Dihydroxy-3-methylpentanoate <=> (S)-3-Methyl-2-oxopentanoic acid + H2O (R05070, EC 4.2.1.9). Catalysed by dihydroxy-acid dehydratase: ilvD.
10. (S)-3-Methyl-2-oxopentanoic acid <=> L-Isoleucine. L-Isoleucine + 2-Oxoglutarate <=> (S)-3-Methyl-2-oxopentanoic acid + L-Glutamate (R02199, EC 2.6.1.42). Catalysed by branched-chain amino acid aminotransferase: ilvE.

Citrate cycle, first carbon oxidation, oxaloacetate => 2-oxoglutarate (module M00010, complete in this genome)
1. Oxaloacetate + Acetyl-CoA => Citrate. Citrate + CoA <=> Acetyl-CoA + H2O + Oxaloacetate (R00351, EC 2.3.3.1, 2.3.3.5). Catalysed by citrate synthase: citA (MRA_0897), gltA2 (MRA_0904); 2-methylcitrate synthase: gltA1 (MRA_1140).
2. Citrate => Isocitrate. Citrate <=> cis-Aconitate + H2O (R01325, EC 4.2.1.3). Catalysed by aconitate hydratase A / 2-methylisocitrate dehydratase: acn (MRA_1485). Then: Isocitrate <=> cis-Aconitate + H2O (R01900, EC 4.2.1.3). Catalysed by aconitate hydratase A / 2-methylisocitrate dehydratase: acn. Alternatively: Citrate <=> Isocitrate (R01324, EC 4.2.1.3). Catalysed by aconitate hydratase A / 2-methylisocitrate dehydratase: acn.
3. Isocitrate => 2-Oxoglutarate. Isocitrate + NADP+ <=> Oxalosuccinate + NADPH + H+ (R01899, EC 1.1.1.42). Catalysed by isocitrate dehydrogenase: icd2 (MRA_0068), icd1 (MRA_3380). Then: Oxalosuccinate <=> 2-Oxoglutarate + CO2 (R00268, EC 1.1.1.42). Catalysed by isocitrate dehydrogenase: icd2, icd1. Alternatively: Isocitrate + NADP+ <=> 2-Oxoglutarate + CO2 + NADPH + H+ (R00267, EC 1.1.1.42). Catalysed by isocitrate dehydrogenase: icd2, icd1.

Ornithine biosynthesis, glutamate => ornithine (module M00028, complete in this genome)
1. L-Glutamate => N-Acetyl-L-glutamate. Acetyl-CoA + L-Glutamate <=> CoA + N-Acetyl-L-glutamate (R00259, EC 2.3.1.1). Catalysed by amino-acid N-acetyltransferase: MRA_2773; glutamate N-acetyltransferase / amino-acid N-acetyltransferase: argJ (MRA_1664); N-acetylglutamate synthase: MRA_0433.
2. N-Acetyl-L-glutamate => N-Acetyl-L-glutamate 5-phosphate. ATP + N-Acetyl-L-glutamate <=> ADP + N-Acetyl-L-glutamate 5-phosphate (R02649, EC 2.7.2.8). Catalysed by acetylglutamate kinase: argB (MRA_1665).
3. N-Acetyl-L-glutamate 5-phosphate => N-Acetyl-L-glutamate 5-semialdehyde. N-Acetyl-L-glutamate 5-semialdehyde + Orthophosphate + NADP+ <=> N-Acetyl-L-glutamate 5-phosphate + NADPH + H+ (R03443, EC 1.2.1.38). Catalysed by N-acetyl-gamma-glutamyl-phosphate reductase: argC (MRA_1663).
4. N-Acetyl-L-glutamate 5-semialdehyde => N-Acetylornithine. N-Acetylornithine + 2-Oxoglutarate <=> N-Acetyl-L-glutamate 5-semialdehyde + L-Glutamate (R02283, EC 2.6.1.11). Catalysed by acetylornithine/N-succinyldiaminopimelate aminotransferase: argD (MRA_1666).
5. N-Acetylornithine => L-Ornithine. N-Acetylornithine + L-Glutamate <=> L-Ornithine + N-Acetyl-L-glutamate (R02282, EC 2.3.1.35). Catalysed by glutamate N-acetyltransferase / amino-acid N-acetyltransferase: argJ.

Leucine biosynthesis, 2-oxoisovalerate => 2-oxoisocaproate (module M00432, complete in this genome)
1. 3-Methyl-2-oxobutanoic acid + Acetyl-CoA => alpha-Isopropylmalate. alpha-Isopropylmalate + CoA <=> Acetyl-CoA + 3-Methyl-2-oxobutanoic acid + H2O (R01213, EC 2.3.3.13). Catalysed by 2-isopropylmalate synthase: leuA (MRA_3747).
2. alpha-Isopropylmalate => (2R,3S)-3-Isopropylmalate. alpha-Isopropylmalate <=> 2-Isopropylmaleate + H2O (R03968, EC 4.2.1.33). Catalysed by 3-isopropylmalate/(R)-2-methylmalate dehydratase large subunit: leuC (MRA_3017); 3-isopropylmalate/(R)-2-methylmalate dehydratase small subunit: leuD (MRA_3016). Then: (2R,3S)-3-Isopropylmalate <=> 2-Isopropylmaleate + H2O (R04001, EC 4.2.1.33). Catalysed by 3-isopropylmalate/(R)-2-methylmalate dehydratase large subunit: leuC; 3-isopropylmalate/(R)-2-methylmalate dehydratase small subunit: leuD.
3. (2R,3S)-3-Isopropylmalate => 4-Methyl-2-oxopentanoate. (2R,3S)-3-Isopropylmalate + NAD+ <=> (2S)-2-Isopropyl-3-oxosuccinate + NADH + H+ (R04426, EC 1.1.1.85). Catalysed by 3-isopropylmalate dehydrogenase: leuB (MRA_3024). Then: 4-Methyl-2-oxopentanoate + CO2 <=> (2S)-2-Isopropyl-3-oxosuccinate (R01652). Non-enzymatic.

Isoleucine biosynthesis, pyruvate => 2-oxobutanoate (module M00535, partly present)
1. Pyruvate => (R)-2-Methylmalate. Reaction R07399. No gene is listed for this step.
2. (R)-2-Methylmalate => 2-Methylmaleate. (R)-2-Methylmalate <=> 2-Methylmaleate + H2O (R03896, EC 4.2.1.35). Catalysed by 3-isopropylmalate/(R)-2-methylmalate dehydratase large subunit: leuC; 3-isopropylmalate/(R)-2-methylmalate dehydratase small subunit: leuD.
3. 2-Methylmaleate => D-erythro-3-Methylmalate. 2-Methylmaleate + H2O <=> D-erythro-3-Methylmalate (R03898, EC 4.2.1.35). Catalysed by 3-isopropylmalate/(R)-2-methylmalate dehydratase large subunit: leuC; 3-isopropylmalate/(R)-2-methylmalate dehydratase small subunit: leuD.
4. D-erythro-3-Methylmalate => 2-Oxobutanoate. 2-Oxobutanoate + CO2 + NADH + H+ <=> D-erythro-3-Methylmalate + NAD+ (R00994, EC 1.1.1.85). Catalysed by 3-isopropylmalate dehydrogenase: leuB.

Further reactions
  L-Aspartate => 4-Phospho-L-aspartate. ATP + L-Aspartate <=> ADP + 4-Phospho-L-aspartate (R00480, EC 2.7.2.4). Catalysed by aspartate kinase: ask (MRA_3746).
  4-Phospho-L-aspartate => L-Aspartate 4-semialdehyde. L-Aspartate 4-semialdehyde + Orthophosphate + NADP+ <=> 4-Phospho-L-aspartate + NADPH + H+ (R02291, EC 1.2.1.11). Catalysed by aspartate-semialdehyde dehydrogenase: asd (MRA_3745).
  2-Oxoglutarate <=> L-Glutamate. L-Alanine + 2-Oxoglutarate <=> Pyruvate + L-Glutamate (R00258, EC 2.6.1.2). Catalysed by alanine-synthesizing transaminase: aspC (MRA_0346).
  2-Oxoglutarate => Succinyl-CoA. 2 Reduced ferredoxin + Succinyl-CoA + CO2 + 2 H+ <=> 2 Oxidized ferredoxin + 2-Oxoglutarate + CoA (R01197, EC 1.2.7.11, 1.2.7.3). Catalysed by 2-oxoglutarate/2-oxoacid ferredoxin oxidoreductase subunit alpha: MRA_2481; 2-oxoglutarate/2-oxoacid ferredoxin oxidoreductase subunit beta: MRA_2480.
  2-Oxoglutarate => Succinyl-CoA. 2-Oxoglutarate + CoA + NAD+ <=> Succinyl-CoA + CO2 + NADH + H+ (R08549, EC 1.2.1.105). Catalysed by dihydrolipoyl dehydrogenase: lpd (MRA_0468); multifunctional 2-oxoglutarate metabolism enzyme: kgd (MRA_1256).
  2-Oxoadipate => Glutaryl-CoA. 2-Oxoadipate + CoA + NAD+ <=> Glutaryl-CoA + CO2 + NADH + H+ (R01933, EC 1.2.1.-). Catalysed by dihydrolipoyl dehydrogenase: lpd.
  Pyruvate => Acetyl-CoA. Pyruvate + CoA + NAD+ <=> Acetyl-CoA + CO2 + NADH + H+ (R00209, EC 1.2.1.104). Catalysed by pyruvate dehydrogenase E1 component: aceE (MRA_2261); dihydrolipoyl dehydrogenase: lpd; pyruvate dehydrogenase E2 component (dihydrolipoyllysine-residue acetyltransferase): dlaT (MRA_2231).
  Pyruvate => Acetyl-CoA. 2 Reduced ferredoxin + Acetyl-CoA + CO2 + 2 H+ <=> 2 Oxidized ferredoxin + Pyruvate + CoA (R01196, EC 1.2.7.11). Catalysed by 2-oxoglutarate/2-oxoacid ferredoxin oxidoreductase subunit alpha: MRA_2481; 2-oxoglutarate/2-oxoacid ferredoxin oxidoreductase subunit beta: MRA_2480.
  3-Methyl-2-oxobutanoic acid => 2-Methylpropanoyl-CoA. 3-Methyl-2-oxobutanoic acid + CoA + NAD+ <=> 2-Methylpropanoyl-CoA + CO2 + NADH + H+ (R01210, EC 1.2.1.25). Catalysed by 2-oxoisovalerate dehydrogenase E1 component subunit alpha: pdhA (MRA_2523); 2-oxoisovalerate dehydrogenase E1 component subunit beta: pdhB (MRA_2522); dihydrolipoyl dehydrogenase: lpd; 2-oxoisovalerate dehydrogenase E2 component (dihydrolipoyl transacylase): pdhC (MRA_2521).
  2-Oxobutanoate <=> (S)-2-Aminobutanoate. (S)-2-Aminobutanoate + 2-Oxoglutarate <=> 2-Oxobutanoate + L-Glutamate (R10991, EC 2.6.1.42). Catalysed by branched-chain amino acid aminotransferase: ilvE.
  (S)-3-Methyl-2-oxopentanoic acid => (S)-2-Methylbutanoyl-CoA. (S)-3-Methyl-2-oxopentanoic acid + CoA + NAD+ <=> (S)-2-Methylbutanoyl-CoA + CO2 + NADH + H+ (R03171, EC 1.2.1.25). Catalysed by 2-oxoisovalerate dehydrogenase E1 component subunit alpha: pdhA; 2-oxoisovalerate dehydrogenase E1 component subunit beta: pdhB; dihydrolipoyl dehydrogenase: lpd; 2-oxoisovalerate dehydrogenase E2 component (dihydrolipoyl transacylase): pdhC.
  alpha-Isopropylmalate => (2R,3S)-3-Isopropylmalate. (2R,3S)-3-Isopropylmalate <=> alpha-Isopropylmalate (R10170, EC 4.2.1.33). Catalysed by 3-isopropylmalate/(R)-2-methylmalate dehydratase large subunit: leuC; 3-isopropylmalate/(R)-2-methylmalate dehydratase small subunit: leuD.
  (2R,3S)-3-Isopropylmalate => 4-Methyl-2-oxopentanoate. (2R,3S)-3-Isopropylmalate + NAD+ <=> 4-Methyl-2-oxopentanoate + CO2 + NADH + H+ (R10052, EC 1.1.1.85). Catalysed by 3-isopropylmalate dehydrogenase: leuB.
  4-Methyl-2-oxopentanoate <=> L-Leucine. L-Leucine + 2-Oxoglutarate <=> 4-Methyl-2-oxopentanoate + L-Glutamate (R01090, EC 2.6.1.42). Catalysed by branched-chain amino acid aminotransferase: ilvE.
  4-Methyl-2-oxopentanoate => 3-Methylbutanoyl-CoA. 4-Methyl-2-oxopentanoate + CoA + NAD+ <=> 3-Methylbutanoyl-CoA + CO2 + NADH + H+ (R01651, EC 1.2.1.25). Catalysed by 2-oxoisovalerate dehydrogenase E1 component subunit alpha: pdhA; 2-oxoisovalerate dehydrogenase E1 component subunit beta: pdhB; dihydrolipoyl dehydrogenase: lpd; 2-oxoisovalerate dehydrogenase E2 component (dihydrolipoyl transacylase): pdhC.
  2-(2'-Methylthio)ethylmalic acid <=> 3-(2'-Methylthio)ethylmalic acid (R08620, EC 4.2.1.170). Catalysed by 3-isopropylmalate/(R)-2-methylmalate dehydratase large subunit: leuC.
  Links 2-Oxo-5-methylthiopentanoic acid and Homomethionine. 2-Oxo-5-methylthiopentanoic acid + L-Amino acid <=> Homomethionine + 2-Oxo acid (R08622, EC 2.6.1.-). Catalysed by branched-chain amino acid aminotransferase: ilvE.
  2-(3'-Methylthio)propylmalic acid <=> 3-(3'-Methylthio)propylmalic acid (R08624, EC 4.2.1.170). Catalysed by 3-isopropylmalate/(R)-2-methylmalate dehydratase large subunit: leuC.
  Links 2-Oxo-6-methylthiohexanoic acid and Dihomomethionine. 2-Oxo-6-methylthiohexanoic acid + L-Amino acid <=> Dihomomethionine + 2-Oxo acid (R08626, EC 2.6.1.-). Catalysed by branched-chain amino acid aminotransferase: ilvE.
  2-(4'-Methylthio)butylmalic acid <=> 3-(4'-Methylthio)butylmalic acid (R08628, EC 4.2.1.170). Catalysed by 3-isopropylmalate/(R)-2-methylmalate dehydratase large subunit: leuC.
  2-(5'-Methylthio)pentylmalic acid <=> 3-(5'-Methylthio)pentylmalic acid (R08634, EC 4.2.1.170). Catalysed by 3-isopropylmalate/(R)-2-methylmalate dehydratase large subunit: leuC.
  2-(6'-Methylthio)hexylmalic acid <=> 3-(6'-Methylthio)hexylmalic acid (R08641, EC 4.2.1.170). Catalysed by 3-isopropylmalate/(R)-2-methylmalate dehydratase large subunit: leuC.
  2-(7'-Methylthio)heptylmalic acid <=> 3-(7'-Methylthio)heptylmalic acid (R08645, EC 4.2.1.170). Catalysed by 3-isopropylmalate/(R)-2-methylmalate dehydratase large subunit: leuC.

Modules complete in this genome
  Valine/isoleucine biosynthesis, pyruvate => valine / 2-oxobutanoate => isoleucine (M00019)
  Ornithine biosynthesis, glutamate => ornithine (M00028)
  Citrate cycle, first carbon oxidation, oxaloacetate => 2-oxoglutarate (M00010)
  Citrate cycle, second carbon oxidation, 2-oxoglutarate => oxaloacetate (M00011)
  Leucine biosynthesis, 2-oxoisovalerate => 2-oxoisocaproate (M00432)
  Pyruvate oxidation, pyruvate => acetyl-CoA (M00307)
